Model Exported from COBRA Toolbox (emilpaulitz/PCM): MetaCyc:palmitate biosynthesis II (type II fatty acid synthase)
Organism: an organism or community that the file does not name
4 reactions and 1 gene.

reaction | equation | compartment | EC | gene rule | PMID
long chain fatty acyl-CoA synthetase | Adenosine 5-triphosphate [chloroplast] + CoA [chloroplast] + [FA0101] FA 16:0 [outerChloroplastEnvelopeMembrane] -> Diphosphate, Pyrophosphate [chloroplast] + Adenosine 5-monophosphate [chloroplast] + [FA0705] CoA 16:0 [Palmitoyl-CoA] [outerChloroplastEnvelopeMembrane] | several | 6.2.1.3 | LOC117921245 | -
long chain fatty acyl-CoA synthetase | Adenosine 5-triphosphate [chloroplast] + CoA [chloroplast] + [FA0101] FA 16:1(7Z) [chloroplastMembrane] -> Diphosphate, Pyrophosphate [chloroplast] + Adenosine 5-monophosphate [chloroplast] + [FA0705] CoA 16:1(7Z) [cis-hexadec-7-enoyl-CoA] [chloroplastMembrane] | several | 6.2.1.3 | LOC117921245 | -
long chain fatty acyl-CoA synthetase | Adenosine 5-triphosphate [chloroplast] + CoA [chloroplast] + [FA0101] FA 16:2(7Z,10Z) [chloroplastMembrane] -> Diphosphate, Pyrophosphate [chloroplast] + Adenosine 5-monophosphate [chloroplast] + [FA0705] CoA 16:2(7Z,10Z) [(7Z,10Z)-Hexadecadienoyl-CoA] [chloroplastMembrane] | several | 6.2.1.3 | LOC117921245 | -
long chain fatty acyl-CoA synthetase | Adenosine 5-triphosphate [chloroplast] + CoA [chloroplast] + [FA0101] FA 16:3(7Z,10Z,13Z) [chloroplastMembrane] -> Diphosphate, Pyrophosphate [chloroplast] + Adenosine 5-monophosphate [chloroplast] + [FA0705] CoA 16:3(7Z,10Z,13Z) [(7Z,10Z,13Z)-Hexadecatrienoyl-CoA] [chloroplastMembrane] | several | 6.2.1.3 | LOC117921245 | -